A KEGG organism pathway
Organism: Haloplanus rallus (Prokaryotes > Archaea > Methanobacteriota > Haloplanus)
Derived from the reference map by orthology, which does not show that the pathway is active here.

[Reaction sequence 1 (genes listed for only part of it)]
1. Acetyl-CoA + Oxaloacetate <=> Citrate. Citrate + CoA <=> Acetyl-CoA + H2O + Oxaloacetate (R00351, EC 2.3.3.5). Catalysed by 2-methylcitrate synthase: EI982_09250.
2. Citrate => Isocitrate. Citrate <=> cis-Aconitate + H2O (R01325, EC 4.2.1.3). Catalysed by aconitate hydratase A / 2-methylisocitrate dehydratase: EI982_10955. Then: Isocitrate <=> cis-Aconitate + H2O (R01900, EC 4.2.1.3). Catalysed by aconitate hydratase A / 2-methylisocitrate dehydratase: EI982_10955. Alternatively: Citrate <=> Isocitrate (R01324, EC 4.2.1.3). Catalysed by aconitate hydratase A / 2-methylisocitrate dehydratase: EI982_10955.
3. Isocitrate => 2-Oxoglutarate. Isocitrate + NADP+ <=> Oxalosuccinate + NADPH + H+ (R01899, EC 1.1.1.42). Catalysed by isocitrate dehydrogenase: icd (EI982_14745). Then: Oxalosuccinate <=> 2-Oxoglutarate + CO2 (R00268, EC 1.1.1.42). Catalysed by isocitrate dehydrogenase: icd. Alternatively: Isocitrate + NADP+ <=> 2-Oxoglutarate + CO2 + NADPH + H+ (R00267, EC 1.1.1.42). Catalysed by isocitrate dehydrogenase: icd.
4. 2-Oxoglutarate + Enzyme N6-(lipoyl)lysine => [Dihydrolipoyllysine-residue succinyltransferase] S-succinyldihydrolipoyllysine. Reaction R00621 then R03316 or R01700. No gene is listed for this step.
5. [Dihydrolipoyllysine-residue succinyltransferase] S-succinyldihydrolipoyllysine => Succinyl-CoA + Enzyme N6-(dihydrolipoyl)lysine. Reaction R02570. No gene is listed for this step.
6. Enzyme N6-(dihydrolipoyl)lysine => Enzyme N6-(lipoyl)lysine. Enzyme N6-(dihydrolipoyl)lysine + NAD+ <=> Enzyme N6-(lipoyl)lysine + NADH + H+ (R07618, EC 1.8.1.4). Catalysed by dihydrolipoyl dehydrogenase: lpdA (EI982_11975).
  Alternative to steps 4-5: 2-Oxoglutarate <=> Succinyl-CoA. 2 Reduced ferredoxin + Succinyl-CoA + CO2 + 2 H+ <=> 2 Oxidized ferredoxin + 2-Oxoglutarate + CoA (R01197, EC 1.2.7.11, 1.2.7.3). Catalysed by 2-oxoglutarate/2-oxoacid ferredoxin oxidoreductase subunit alpha: EI982_07510; 2-oxoglutarate/2-oxoacid ferredoxin oxidoreductase subunit beta: EI982_01175, EI982_07515.
7. Succinyl-CoA <=> Succinate. ATP + Succinate + CoA <=> ADP + Orthophosphate + Succinyl-CoA (R00405, EC 6.2.1.5). Catalysed by succinyl-CoA synthetase alpha subunit: sucD (EI982_01730); succinyl-CoA synthetase beta subunit: EI982_01725. Alternatively: Succinyl-CoA + Acetate <=> Acetyl-CoA + Succinate (R10343, EC 2.8.3.18). Catalysed by succinyl-CoA:acetate CoA-transferase: EI982_05245.
8. Succinate <=> Fumarate. Quinone + Succinate <=> Hydroquinone + Fumarate (R02164, EC 1.3.5.1). Catalysed by succinate dehydrogenase flavoprotein subunit: EI982_05085, EI982_16010; succinate dehydrogenase iron-sulfur subunit: EI982_16015; succinate dehydrogenase cytochrome b subunit: sdhC (EI982_16025); succinate dehydrogenase membrane anchor subunit: EI982_16020.
9. Fumarate <=> (S)-Malate. (S)-Malate <=> Fumarate + H2O (R01082, EC 4.2.1.2). Catalysed by fumarate hydratase, class II: EI982_05210, EI982_05405.
10. (S)-Malate <=> Oxaloacetate. (S)-Malate + NAD+ <=> Oxaloacetate + NADH + H+ (R00342, EC 1.1.1.37). Catalysed by malate dehydrogenase: EI982_12130.

[Reaction sequence 2]
1. Glycerone phosphate <=> D-Glyceraldehyde 3-phosphate. D-Glyceraldehyde 3-phosphate <=> Glycerone phosphate (R01015, EC 5.3.1.1). Catalysed by triosephosphate isomerase (TIM): tpiA (EI982_07060).
2. D-Glyceraldehyde 3-phosphate <=> 3-Phospho-D-glyceroyl phosphate. D-Glyceraldehyde 3-phosphate + Orthophosphate + NAD+ <=> 3-Phospho-D-glyceroyl phosphate + NADH + H+ (R01061, EC 1.2.1.59). Catalysed by glyceraldehyde-3-phosphate dehydrogenase (NAD(P)+) (phosphorylating): EI982_12355, EI982_14035. Alternatively: D-Glyceraldehyde 3-phosphate + Orthophosphate + NADP+ <=> 3-Phospho-D-glyceroyl phosphate + NADPH + H+ (R01063, EC 1.2.1.59). Catalysed by glyceraldehyde-3-phosphate dehydrogenase (NAD(P)+) (phosphorylating): EI982_12355, EI982_14035.
3. 3-Phospho-D-glyceroyl phosphate <=> 3-Phospho-D-glycerate. ATP + 3-Phospho-D-glycerate <=> ADP + 3-Phospho-D-glyceroyl phosphate (R01512, EC 2.7.2.3). Catalysed by phosphoglycerate kinase: EI982_14025.
4. 3-Phospho-D-glycerate <=> 2-Phospho-D-glycerate. 2-Phospho-D-glycerate <=> 3-Phospho-D-glycerate (R01518, EC 5.4.2.11, 5.4.2.12). Catalysed by 2,3-bisphosphoglycerate-independent phosphoglycerate mutase: EI982_16135; 2,3-bisphosphoglycerate-dependent phosphoglycerate mutase: EI982_13000.
5. 2-Phospho-D-glycerate <=> Phosphoenolpyruvate. 2-Phospho-D-glycerate <=> Phosphoenolpyruvate + H2O (R00658, EC 4.2.1.11). Catalysed by enolase 1/2/3: EI982_01885, EI982_09370, EI982_12980.
6. Phosphoenolpyruvate => Pyruvate. ATP + Pyruvate <=> ADP + Phosphoenolpyruvate (R00200, EC 2.7.1.40). Catalysed by pyruvate kinase: pyk (EI982_08965).

[Reaction sequence 3]
1. Glycine + Lipoylprotein <=> [Protein]-S8-aminomethyldihydrolipoyllysine + CO2 (R03425, EC 1.4.4.2). Catalysed by glycine cleavage system P protein (glycine dehydrogenase) subunit 1: EI982_11960; glycine cleavage system P protein (glycine dehydrogenase) subunit 2: EI982_11965.
2. [Protein]-S8-aminomethyldihydrolipoyllysine + Tetrahydrofolate <=> Dihydrolipoylprotein + 5,10-Methylenetetrahydrofolate + Ammonia (R04125, EC 2.1.2.10). Catalysed by glycine cleavage system T protein (aminomethyltransferase): EI982_14385, gcvT (EI982_16310).
3. Dihydrolipoylprotein => Lipoylprotein. Dihydrolipoylprotein + NAD+ <=> Lipoylprotein + NADH + H+ (R03815, EC 1.8.1.4). Catalysed by dihydrolipoyl dehydrogenase: lpdA.
4. From the substrate of step 2: Glycine + Tetrahydrofolate => Ammonia + 5,10-Methylenetetrahydrofolate. Glycine + Tetrahydrofolate + NAD+ <=> 5,10-Methylenetetrahydrofolate + Ammonia + CO2 + NADH + H+ (R01221, EC 1.4.1.27). Catalysed by glycine cleavage system P protein (glycine dehydrogenase) subunit 1: EI982_11960; glycine cleavage system P protein (glycine dehydrogenase) subunit 2: EI982_11965; dihydrolipoyl dehydrogenase: lpdA; glycine cleavage system T protein (aminomethyltransferase): EI982_14385, gcvT; glycine cleavage system H protein: gcvH (EI982_16315).

[Reaction sequence 4]
1. Propanoyl-CoA => (S)-Methylmalonyl-CoA. ATP + Propanoyl-CoA + HCO3- <=> ADP + Orthophosphate + (S)-Methylmalonyl-CoA (R01859, EC 6.4.1.3). Catalysed by acetyl-CoA/propionyl-CoA/long-chain acyl-CoA carboxylase, biotin carboxylase, biotin carboxyl carrier protein: EI982_17400; acetyl-CoA/propionyl-CoA carboxylase carboxyl transferase subunit: EI982_01690; acetyl-CoA/propionyl-CoA carboxylase, PccX subunit: EI982_01685.
2. (S)-Methylmalonyl-CoA => (R)-Methylmalonyl-CoA. (R)-Methylmalonyl-CoA <=> (S)-Methylmalonyl-CoA (R02765, EC 5.1.99.1). Catalysed by methylmalonyl-CoA/ethylmalonyl-CoA epimerase: mce (EI982_01440).
3. (R)-Methylmalonyl-CoA <=> Succinyl-CoA (R00833, EC 5.4.99.2). Catalysed by methylmalonyl-CoA mutase, N-terminal domain: EI982_01400; methylmalonyl-CoA mutase, C-terminal domain: EI982_07225.

[Reaction sequence 5]
1. L-Serine => O-Acetyl-L-serine. L-Serine + Acetyl-CoA <=> O-Acetyl-L-serine + CoA (R00586, EC 2.3.1.30). Catalysed by serine O-acetyltransferase: cysE (EI982_04855).
2. O-Acetyl-L-serine + Hydrogen sulfide => L-Cysteine. O-Acetyl-L-serine + Hydrogen sulfide <=> L-Cysteine + Acetate (R00897, EC 2.5.1.47). Catalysed by cysteine synthase: EI982_06325, cysK (EI982_12810).

[Reaction sequence 6 (genes listed for only part of it)]
1. alpha-D-Glucose => alpha-D-Glucose 6-phosphate. Reaction R01786 or R02189 or R09085. No gene is listed for this step.
2. alpha-D-Glucose 6-phosphate <=> D-Fructose 6-phosphate (R13199, EC 5.3.1.9). Catalysed by glucose-6-phosphate isomerase: EI982_10380.
3. D-Fructose 6-phosphate => D-Fructose 1,6-bisphosphate. Reaction R00756 or R05805. No gene is listed for this step.
4. D-Fructose 1,6-bisphosphate <=> Glycerone phosphate + D-Glyceraldehyde 3-phosphate (R01068, EC 4.1.2.13). Catalysed by fructose-bisphosphate aldolase, class I: EI982_02900, EI982_03915; fructose-bisphosphate aldolase / 2-amino-3,7-dideoxy-D-threo-hept-6-ulosonate synthase: EI982_07830.
5. Glycerone phosphate <=> D-Glyceraldehyde 3-phosphate. Reaction R01015 (tpiA), as in step 1 of reaction sequence 2.
6. D-Glyceraldehyde 3-phosphate <=> 3-Phospho-D-glyceroyl phosphate. Reaction R01061 (EI982_12355, EI982_14035), as in step 2 of reaction sequence 2. Alternatively: Reaction R01063 (EI982_12355, EI982_14035), as in step 2 of reaction sequence 2.
7. 3-Phospho-D-glyceroyl phosphate <=> 3-Phospho-D-glycerate. Reaction R01512 (EI982_14025), as in step 3 of reaction sequence 2.
8. 3-Phospho-D-glycerate <=> 2-Phospho-D-glycerate. Reaction R01518 (EI982_16135, EI982_13000), as in step 4 of reaction sequence 2.
9. 2-Phospho-D-glycerate <=> Phosphoenolpyruvate. Reaction R00658 (EI982_01885, EI982_09370, EI982_12980), as in step 5 of reaction sequence 2.
10. Phosphoenolpyruvate => Pyruvate. Reaction R00200 (pyk), as in step 6 of reaction sequence 2.

[Reaction sequence 7 (genes listed for only part of it)]
1. Acetyl-CoA <=> Pyruvate. 2 Reduced ferredoxin + Acetyl-CoA + CO2 + 2 H+ <=> 2 Oxidized ferredoxin + Pyruvate + CoA (R01196, EC 1.2.7.1, 1.2.7.11). Catalysed by pyruvate ferredoxin oxidoreductase alpha subunit: EI982_07085; pyruvate ferredoxin oxidoreductase beta subunit: EI982_07080; 2-oxoglutarate/2-oxoacid ferredoxin oxidoreductase subunit alpha: EI982_07510; 2-oxoglutarate/2-oxoacid ferredoxin oxidoreductase subunit beta: EI982_01175, EI982_07515.
2. Pyruvate => Phosphoenolpyruvate. ATP + Pyruvate + H2O <=> AMP + Phosphoenolpyruvate + Orthophosphate (R00199, EC 2.7.9.2). Catalysed by pyruvate, water dikinase: EI982_09290, EI982_12360.
3. Phosphoenolpyruvate => Oxaloacetate. Orthophosphate + Oxaloacetate <=> H2O + Phosphoenolpyruvate + CO2 (R00345, EC 4.1.1.31). Catalysed by phosphoenolpyruvate carboxylase: EI982_14005.
4. Oxaloacetate <=> (S)-Malate. Reaction R00342 (EI982_12130), as in step 10 of reaction sequence 1.
5. (S)-Malate <=> Fumarate. Reaction R01082 (EI982_05210, EI982_05405), as in step 9 of reaction sequence 1.
6. Fumarate <=> Succinate. Reaction R02164 (EI982_05085, EI982_16010, EI982_16015, sdhC, EI982_16020), as in step 8 of reaction sequence 1.
7. Succinate <=> Succinyl-CoA. Reaction R00405 (sucD, EI982_01725), as in step 7 of reaction sequence 1.
8. Succinyl-CoA <=> 2-Oxoglutarate. Reaction R01197 (EI982_07510, EI982_01175, EI982_07515), as in the alternative to steps 4-5 of reaction sequence 1.
9. 2-Oxoglutarate <=> Isocitrate. Reaction R00267 (icd), as in step 3 of reaction sequence 1.
10. Isocitrate => cis-Aconitate. Reaction R01900 (EI982_10955), as in step 2 of reaction sequence 1.
11. cis-Aconitate => Citrate. Reaction R01325 (EI982_10955), as in step 2 of reaction sequence 1.
12. Citrate => (3S)-Citryl-CoA. Reaction R01322. No gene is listed for this step.
13. (3S)-Citryl-CoA => Oxaloacetate + Acetyl-CoA. Reaction R00354. No gene is listed for this step.

[Reaction sequence 8 (genes listed for only part of it)]
1. Glycine => L-Serine. 5,10-Methylenetetrahydrofolate + Glycine + H2O <=> Tetrahydrofolate + L-Serine (R00945, EC 2.1.2.1). Catalysed by glycine hydroxymethyltransferase: EI982_11970, EI982_16550.
2. L-Serine => Hydroxypyruvate. L-Serine + Glyoxylate <=> Hydroxypyruvate + Glycine (R00588, EC 2.6.1.45). Catalysed by alanine-glyoxylate transaminase / serine-glyoxylate transaminase / serine-pyruvate transaminase: EI982_06955.
3. Hydroxypyruvate => D-Glycerate. Reaction R01388. No gene is listed for this step.
4. D-Glycerate => 2-Phospho-D-glycerate. D-Glycerate + ATP <=> 2-Phospho-D-glycerate + ADP (R08572, EC 2.7.1.165). Catalysed by glycerate 2-kinase: EI982_12985, EI982_18160.
5. 2-Phospho-D-glycerate <=> Phosphoenolpyruvate. Reaction R00658 (EI982_01885, EI982_09370, EI982_12980), as in step 5 of reaction sequence 2.
6. Phosphoenolpyruvate => Oxaloacetate. Reaction R00345 (EI982_14005), as in step 3 of reaction sequence 7.
7. Oxaloacetate <=> (S)-Malate. Reaction R00342 (EI982_12130), as in step 10 of reaction sequence 1.
8. (S)-Malate => L-Malyl-CoA. Reaction R01256. No gene is listed for this step.
9. L-Malyl-CoA <=> Glyoxylate. Reaction R00473. No gene is listed for this step.
10. Glyoxylate => Glycine. Reaction R00588 (EI982_06955), as in step 2 of reaction sequence 8.

[Reaction sequence 9 (genes listed for only part of it)]
1. D-Gluconic acid => 2-Dehydro-3-deoxy-D-gluconate. D-Gluconic acid <=> 2-Dehydro-3-deoxy-D-gluconate + H2O (R01538, EC 4.2.1.140). Catalysed by gluconate/galactonate dehydratase: EI982_16340.
2. 2-Dehydro-3-deoxy-D-gluconate => 2-Dehydro-3-deoxy-6-phospho-D-gluconate. ATP + 2-Dehydro-3-deoxy-D-gluconate <=> ADP + 2-Dehydro-3-deoxy-6-phospho-D-gluconate (R01541, EC 2.7.1.178, 2.7.1.45). Catalysed by 2-dehydro-3-deoxygluconokinase: EI982_08135, EI982_13940.
3. 2-Dehydro-3-deoxy-6-phospho-D-gluconate <=> D-Glyceraldehyde 3-phosphate + Pyruvate. Reaction R05605. No gene is listed for this step.
4. D-Glyceraldehyde 3-phosphate <=> 3-Phospho-D-glyceroyl phosphate. Reaction R01061 (EI982_12355, EI982_14035), as in step 2 of reaction sequence 2. Alternatively: Reaction R01063 (EI982_12355, EI982_14035), as in step 2 of reaction sequence 2.
5. 3-Phospho-D-glyceroyl phosphate <=> 3-Phospho-D-glycerate. Reaction R01512 (EI982_14025), as in step 3 of reaction sequence 2.

[Reaction sequence 10 (genes listed for only part of it)]
1. D-Gluconic acid => 2-Dehydro-3-deoxy-D-gluconate. Reaction R01538 (EI982_16340), as in step 1 of reaction sequence 9.
2. 2-Dehydro-3-deoxy-D-gluconate => 2-Dehydro-3-deoxy-6-phospho-D-gluconate. Reaction R01541 (EI982_08135, EI982_13940), as in step 2 of reaction sequence 9.
3. 2-Dehydro-3-deoxy-6-phospho-D-gluconate <=> D-Glyceraldehyde 3-phosphate + Pyruvate. Reaction R05605. No gene is listed for this step.
4. New starting compound: D-Galactonate => 2-Dehydro-3-deoxy-D-galactonate. D-Galactonate <=> 2-Dehydro-3-deoxy-D-galactonate + H2O (R03033, EC 4.2.1.140). Catalysed by gluconate/galactonate dehydratase: EI982_16340.
5. 2-Dehydro-3-deoxy-D-galactonate => 2-Dehydro-3-deoxy-6-phospho-D-galactonate. Reaction R03387. No gene is listed for this step.
6. 2-Dehydro-3-deoxy-6-phospho-D-galactonate => D-Glyceraldehyde 3-phosphate. Reaction R01064. No gene is listed for this step.
7. D-Glyceraldehyde 3-phosphate => 3-Phospho-D-glycerate. D-Glyceraldehyde 3-phosphate + NADP+ + H2O <=> 3-Phospho-D-glycerate + NADPH + H+ (R01058, EC 1.2.1.90). Catalysed by glyceraldehyde-3-phosphate dehydrogenase [NAD(P)+]: EI982_02835. Alternatively: D-Glyceraldehyde 3-phosphate + NAD+ + H2O <=> 3-Phospho-D-glycerate + NADH + H+ (R10860, EC 1.2.1.90). Catalysed by glyceraldehyde-3-phosphate dehydrogenase [NAD(P)+]: EI982_02835.

[Reaction sequence 11 (genes listed for only part of it)]
1. beta-D-Glucose 6-phosphate => D-Glucono-1,5-lactone 6-phosphate. beta-D-Glucose 6-phosphate + NAD+ <=> D-Glucono-1,5-lactone 6-phosphate + NADH + H+ (R10907, EC 1.1.1.388). Catalysed by NAD+ dependent glucose-6-phosphate dehydrogenase: EI982_13605.
2. D-Glucono-1,5-lactone 6-phosphate => 6-Phospho-D-gluconate. Reaction R02035. No gene is listed for this step.
3. 6-Phospho-D-gluconate => D-Ribulose 5-phosphate. 6-Phospho-D-gluconate + NADP+ <=> D-Ribulose 5-phosphate + CO2 + NADPH + H+ (R01528, EC 1.1.1.44). Catalysed by 6-phosphogluconate dehydrogenase: gnd (EI982_11395). Alternatively: 6-Phospho-D-gluconate + NAD+ <=> D-Ribulose 5-phosphate + CO2 + NADH + H+ (R10221, EC 1.1.1.343). Catalysed by 6-phosphogluconate dehydrogenase: gnd.

[Reaction sequence 12 (genes listed for only part of it)]
1. 3-Phospho-D-glycerate => 3-Phosphonooxypyruvate. 3-Phospho-D-glycerate + NAD+ <=> 3-Phosphonooxypyruvate + NADH + H+ (R01513, EC 1.1.1.95). Catalysed by D-3-phosphoglycerate dehydrogenase / 2-oxoglutarate reductase: EI982_04660, EI982_12030, EI982_12210.
2. 3-Phosphonooxypyruvate => O-Phospho-L-serine. Reaction R04173. No gene is listed for this step.
3. O-Phospho-L-serine => L-Serine. O-Phospho-L-serine + H2O <=> L-Serine + Orthophosphate (R00582, EC 3.1.3.3). Catalysed by phosphoserine phosphatase: serB (EI982_12205).

[Further reactions]
  Acetyl-CoA => Malonyl-CoA. ATP + Acetyl-CoA + HCO3- <=> ADP + Orthophosphate + Malonyl-CoA (R00742, EC 6.4.1.2). Catalysed by acetyl-CoA/propionyl-CoA/long-chain acyl-CoA carboxylase, biotin carboxylase, biotin carboxyl carrier protein: EI982_17400; acetyl-CoA/propionyl-CoA carboxylase carboxyl transferase subunit: EI982_01690; acetyl-CoA/propionyl-CoA carboxylase, PccX subunit: EI982_01685.
  Crotonoyl-CoA <=> (S)-3-Hydroxybutanoyl-CoA. (S)-3-Hydroxybutanoyl-CoA <=> Crotonoyl-CoA + H2O (R03026, EC 4.2.1.150). Catalysed by short-chain-enoyl-CoA hydratase: EI982_17790.
  Acetoacetyl-CoA <=> Acetyl-CoA. 2 Acetyl-CoA <=> CoA + Acetoacetyl-CoA (R00238, EC 2.3.1.9). Catalysed by acetyl-CoA C-acetyltransferase: EI982_06395, EI982_07250, EI982_12415.
  (R)-3-Hydroxybutanoyl-CoA <=> Crotonoyl-CoA. (R)-3-Hydroxybutanoyl-CoA <=> Crotonoyl-CoA + H2O (R03027, EC 4.2.1.55). Catalysed by 3-hydroxybutyryl-CoA dehydratase: EI982_06405.
  (2S)-Ethylmalonyl-CoA <=> (2R)-Ethylmalonyl-CoA (R09979, EC 5.1.99.1). Catalysed by methylmalonyl-CoA/ethylmalonyl-CoA epimerase: mce.
  D-Fructose 1,6-bisphosphate => D-Fructose 6-phosphate. D-Fructose 1,6-bisphosphate + H2O <=> D-Fructose 6-phosphate + Orthophosphate (R00762, EC 3.1.3.11). Catalysed by fructose-1,6-bisphosphatase I: EI982_03920.
  D-Erythrose 4-phosphate + Glycerone phosphate => Sedoheptulose 1,7-bisphosphate. Sedoheptulose 1,7-bisphosphate <=> Glycerone phosphate + D-Erythrose 4-phosphate (R01829, EC 4.1.2.13). Catalysed by fructose-bisphosphate aldolase, class I: EI982_02900, EI982_03915.
  D-Ribose 5-phosphate <=> D-Ribulose 5-phosphate (R01056, EC 5.3.1.6). Catalysed by ribose 5-phosphate isomerase A: rpiA (EI982_13045).
  Glyoxylate + L-Glutamate => 2-Oxoglutarate + Glycine. Glycine + 2-Oxoglutarate <=> Glyoxylate + L-Glutamate (R00372, EC 2.6.1.44). Catalysed by alanine-glyoxylate transaminase / serine-glyoxylate transaminase / serine-pyruvate transaminase: EI982_06955.
  Glyoxylate => Glycine. L-Alanine + Glyoxylate <=> Pyruvate + Glycine (R00369, EC 2.6.1.44). Catalysed by alanine-glyoxylate transaminase / serine-glyoxylate transaminase / serine-pyruvate transaminase: EI982_06955.
  5-Formyl-5,6,7,8-tetrahydromethanopterin <=> 5,10-Methenyltetrahydromethanopterin. 5,10-Methenyltetrahydromethanopterin + H2O <=> 5-Formyl-5,6,7,8-tetrahydromethanopterin + H+ (R03464, EC 3.5.4.27). Catalysed by methenyltetrahydromethanopterin cyclohydrolase: EI982_10145.
  5,10-Methylenetetrahydromethanopterin => 5-Methyl-5,6,7,8-tetrahydromethanopterin. 5,10-Methylenetetrahydromethanopterin + Reduced coenzyme F420 <=> 5-Methyl-5,6,7,8-tetrahydromethanopterin + Coenzyme F420 (R04464, EC 1.5.98.2). Catalysed by 5,10-methylenetetrahydromethanopterin reductase: EI982_11685.
  Coenzyme M 7-mercaptoheptanoylthreonine-phosphate heterodisulfide => Coenzyme B + Coenzyme M. Coenzyme B + Coenzyme M + 2 Reduced ferredoxin + 2 CO2 + 2 H+ <=> Coenzyme M 7-mercaptoheptanoylthreonine-phosphate heterodisulfide + 2 Oxidized ferredoxin + 2 Formate (R11944, EC 1.8.98.6). Catalysed by formate dehydrogenase (coenzyme F420) alpha subunit: EI982_15430.
  Acetate => Acetyl-CoA. ATP + Acetate + CoA <=> AMP + Diphosphate + Acetyl-CoA (R00235, EC 6.2.1.1). Catalysed by acetyl-CoA synthetase: EI982_04715, acs (EI982_07505).
  Formate + Tetrahydrofolate => 10-Formyltetrahydrofolate. Tetrahydrofolate + Formate + ATP <=> ADP + Orthophosphate + 10-Formyltetrahydrofolate (R00943, EC 6.3.4.3). Catalysed by formate--tetrahydrofolate ligase: EI982_12265.
  10-Formyltetrahydrofolate => 5,10-Methenyltetrahydrofolate. 5,10-Methenyltetrahydrofolate + H2O <=> 10-Formyltetrahydrofolate + H+ (R01655, EC 3.5.4.9). Catalysed by methylenetetrahydrofolate dehydrogenase (NADP+) / methenyltetrahydrofolate cyclohydrolase: EI982_16535.
  5,10-Methenyltetrahydrofolate => 5,10-Methylenetetrahydrofolate. 5,10-Methylenetetrahydrofolate + NADP+ <=> 5,10-Methenyltetrahydrofolate + NADPH (R01220, EC 1.5.1.5). Catalysed by methylenetetrahydrofolate dehydrogenase (NADP+) / methenyltetrahydrofolate cyclohydrolase: EI982_16535.
  5,10-Methylenetetrahydrofolate => 5-Methyltetrahydrofolate. 5-Methyltetrahydrofolate + NAD+ <=> 5,10-Methylenetetrahydrofolate + NADH + H+ (R07168, EC 1.5.1.54). Catalysed by methylenetetrahydrofolate reductase (NADH): EI982_15325.
  3-Oxopropanoate => Acetyl-CoA. 3-Oxopropanoate + CoA + NAD+ <=> Acetyl-CoA + CO2 + NADH + H+ (R00705, EC 1.2.1.18, 1.2.1.27). Catalysed by malonate-semialdehyde dehydrogenase (acetylating) / methylmalonate-semialdehyde dehydrogenase: EI982_13040.
  3-Oxopropanoate => Acetyl-CoA. 3-Oxopropanoate + CoA + NADP+ <=> Acetyl-CoA + CO2 + NADPH + H+ (R00706, EC 1.2.1.18). Catalysed by malonate-semialdehyde dehydrogenase (acetylating) / methylmalonate-semialdehyde dehydrogenase: EI982_13040.
  (S)-Malate <=> Pyruvate + CO2. (S)-Malate + NADP+ <=> Pyruvate + CO2 + NADPH + H+ (R00216, EC 1.1.1.40). Catalysed by malate dehydrogenase (oxaloacetate-decarboxylating)(NADP+): EI982_16180, EI982_17110.
  D-Ribose 5-phosphate <=> 5-Phospho-alpha-D-ribose 1-diphosphate. ATP + D-Ribose 5-phosphate <=> AMP + 5-Phospho-alpha-D-ribose 1-diphosphate (R01049, EC 2.7.6.1). Catalysed by ribose-phosphate pyrophosphokinase: prs (EI982_13115).
  2-Oxoglutarate <=> L-Glutamate. L-Glutamate + NADP+ + H2O <=> 2-Oxoglutarate + Ammonia + NADPH + H+ (R00248, EC 1.4.1.3). Catalysed by glutamate dehydrogenase (NAD(P)+): EI982_02995, EI982_03935, EI982_13035.
  (Z)-But-2-ene-1,2,3-tricarboxylate <=> (2S,3R)-3-Hydroxybutane-1,2,3-tricarboxylate. (2S,3R)-3-Hydroxybutane-1,2,3-tricarboxylate <=> (Z)-But-2-ene-1,2,3-tricarboxylate + H2O (R04425, EC 4.2.1.99). Catalysed by aconitate hydratase A / 2-methylisocitrate dehydratase: EI982_10955.
  Isocitrate => Glyoxylate. Isocitrate <=> Succinate + Glyoxylate (R00479, EC 4.1.3.1). Catalysed by isocitrate/methylisocitrate lyase: EI982_10700.
  D-Glyceraldehyde => D-Glycerate. D-Glyceraldehyde + H2O + Oxidized ferredoxin <=> D-Glycerate + H+ + Reduced ferredoxin (R08571, EC 1.2.7.5). Catalysed by aldehyde:ferredoxin oxidoreductase: EI982_08140, EI982_09540, EI982_10595, EI982_10735, EI982_12685.
  Pyruvate => Acetyl-CoA. Pyruvate + CoA + NAD+ <=> Acetyl-CoA + CO2 + NADH + H+ (R00209, EC 1.2.1.104). Catalysed by pyruvate dehydrogenase E1 component subunit alpha: pdhA (EI982_07400); pyruvate dehydrogenase E1 component subunit beta: EI982_11945; dihydrolipoyl dehydrogenase: lpdA; pyruvate dehydrogenase E2 component (dihydrolipoyllysine-residue acetyltransferase): EI982_11950.
  (S)-3-Hydroxybutanoyl-CoA <=> Acetoacetyl-CoA. (S)-3-Hydroxybutanoyl-CoA + NADP+ <=> Acetoacetyl-CoA + NADPH + H+ (R01976, EC 1.1.1.157). Catalysed by 3-hydroxybutyryl-CoA dehydrogenase: EI982_03050, EI982_03905.
  2-Oxoglutarate => Succinyl-CoA. 2-Oxoglutarate + CoA + NAD+ <=> Succinyl-CoA + CO2 + NADH + H+ (R08549, EC 1.2.1.105). Catalysed by dihydrolipoyl dehydrogenase: lpdA.
  alpha-D-Glucose 6-phosphate <=> beta-D-Fructose 6-phosphate (R02740, EC 5.3.1.9). Catalysed by glucose-6-phosphate isomerase: EI982_10380.
  L-Serine => Ammonia + Pyruvate. L-Serine <=> Pyruvate + Ammonia (R00220, EC 4.3.1.19). Catalysed by threonine dehydratase: EI982_09240, EI982_11955.
  Formate => CO2. Formate + Coenzyme F420 <=> CO2 + Reduced coenzyme F420 (R10797, EC 1.17.98.3). Catalysed by formate dehydrogenase (coenzyme F420) alpha subunit: EI982_15430.
  Formaldehyde => Formate. Formaldehyde + NAD+ + H2O <=> Formate + NADH + H+ (R00604, EC 1.2.1.46). Catalysed by glutathione-independent formaldehyde dehydrogenase: EI982_04330.
  Formamide => Formate + Ammonia. Formamide + H2O <=> Formate + Ammonia (R00524, EC 3.5.1.49). Catalysed by formamidase: EI982_06800, EI982_06825.

[Other genes on the map]
  EI982_08120: glucose dehydrogenase [K22969; EC 1.1.1.47]

This pathway is Carbon metabolism - Haloplanus rallus.
KEGG pathway hra01200
Class: Pathway map

[Modules complete in this genome]
  Cysteine biosynthesis, serine => cysteine (M00021)
  Citrate cycle, first carbon oxidation, oxaloacetate => 2-oxoglutarate (M00010)
  Citrate cycle, second carbon oxidation, 2-oxoglutarate => oxaloacetate (M00011)
  Glycolysis, core module involving three-carbon compounds (M00002)
  PRPP biosynthesis, ribose-5P => PRPP (M00005)
  Citrate cycle (TCA cycle, Krebs cycle) (M00009)
  Propanoyl-CoA metabolism, propanoyl-CoA => succinyl-CoA (M00741)
  Glycine cleavage system (M00621)
  CAM (Crassulacean acid metabolism), dark (M00168)
  Pyruvate oxidation, pyruvate => acetyl-CoA (M00307)
